adenine and adenosine salvage I in an organism or community that the file does not name
Subsystem of C_symbiosum (DriesClose/Validation-PaRMMoSaHN), a genome-scale metabolic model of an organism or community that the file does not name. It holds 15 reactions and 6 genes.

reaction | equation | compartment | EC | gene rule | PMID
Adenosine:phosphate alpha-D-ribosyltransferase | Phosphate + Adenosine <-> Adenine + Ribose 1-phosphate | cytosol | 2.4.2.1 | NOEMGP_01400 or NOEMGP_02775 | -
AMP:diphosphate phospho-D-ribosyltransferase | PRPP + Adenine -> PPi + H+ + AMP | cytosol | 2.4.2.7 | NOEMGP_12715 or NOEMGP_18000 | -
Deoxyadenosine:orthophosphate ribosyltransferase | Phosphate + Deoxyadenosine <-> Adenine + deoxyribose-1-phosphate | cytosol | 2.4.2.1 | NOEMGP_01400 or NOEMGP_02775 | -
Deoxyguanosine:orthophosphate ribosyltransferase | Phosphate + Deoxyguanosine <-> Guanine + deoxyribose-1-phosphate | cytosol | 2.4.2.2, 2.4.2.4 | NOEMGP_01400 or NOEMGP_02775 or NOEMGP_05580 | -
GMP:diphosphate 5-phospho-alpha-D-ribosyltransferase | PRPP + Guanine -> PPi + H+ + GMP | cytosol | 2.4.2.22 | NOEMGP_08890 or NOEMGP_12715 or NOEMGP_18000 | -
guanosine:phosphate alpha-D-ribosyltransferase | Phosphate + Guanosine <-> Ribose 1-phosphate + Guanine | cytosol | 2.4.2.1 | NOEMGP_01400 or NOEMGP_02775 | -
inosine:phosphate alpha-D-ribosyltransferase | Phosphate + Inosine <-> Ribose 1-phosphate + HYXN | cytosol | 2.4.2.1 | NOEMGP_01400 or NOEMGP_02775 | -
Deoxyinosine:orthophosphate ribosyltransferase | Phosphate + Deoxyinosine <-> HYXN + deoxyribose-1-phosphate | cytosol | 2.4.2.2, 2.4.2.4 | NOEMGP_01400 or NOEMGP_02775 or NOEMGP_05580 | -
deoxyuridine:orthophosphate 2-deoxy-D-ribosyltransferase | Phosphate + Deoxyuridine <-> Uracil + deoxyribose-1-phosphate | cytosol | 2.4.2.2, 2.4.2.4 | NOEMGP_01400 or NOEMGP_02775 or NOEMGP_05580 | -
purine-nucleoside:phosphate ribosyltransferase | Phosphate + Nebularine <-> Ribose 1-phosphate + Purine | cytosol | 2.4.2.1 | NOEMGP_01400 or NOEMGP_02775 | -
N-Ribosylnicotinamide:orthophosphate ribosyltransferase | Phosphate + N-Ribosylnicotinamide -> H+ + Ribose 1-phosphate + Nicotinamide | cytosol | 2.4.2.1 | NOEMGP_01400 or NOEMGP_02775 | -
Nicotinate D-ribonucleoside:orthophosphate ribosyltransferase | Phosphate + Nicotinate D-ribonucleoside -> H+ + Ribose 1-phosphate + Niacin | cytosol | 2.4.2.1 | NOEMGP_01400 or NOEMGP_02775 | -
Xanthosine:orthophosphate ribosyltransferase | Phosphate + Xanthosine -> Ribose 1-phosphate + XAN | cytosol | 2.4.2.1 | NOEMGP_01400 or NOEMGP_02775 | -
1-(5'-Phosphoribosyl)-5-amino-4-imidazolecarboxamide:pyrophosphate phosphoribosyltransferase | PRPP + 5-Amino-4-imidazolecarboxyamide -> PPi + H+ + AICAR | cytosol | 2.4.2.7 | NOEMGP_18000 | -
adenine phosphoribosyltransferase | PPi + H+ + AICAR <-> PRPP + C04051 | cytosol | 2.4.2.7 | NOEMGP_18000 | -

Genes: NOEMGP_12715, NOEMGP_18000, NOEMGP_08890, NOEMGP_01400, NOEMGP_02775, NOEMGP_05580